One subsystem of pair6_20-280GAP (csiro/PLUM), a genome-scale metabolic model of Pseudomonas aeruginosa PAO1: 6 reactions and 22 genes.
The model file names no subsystems; reactions are grouped by the subsystem or pathway that their identifiers have in BiGG, VMH, KEGG or MetaCyc, so a group may be only a fragment of its pathway.

1. L-arginine transport via ABC system, EC 3.6.3.21
   L-Arginine [extracellular] + ATP [cytosol] + H2O [cytosol] → ADP [cytosol] + L-Arginine [cytosol] + H+ [cytosol] + Phosphate [cytosol]
   Genes: (aotJ [PA0888] and aotM [PA0890] and aotP [PA0892] and aotQ [PA0889]) or (PA1256 and PA1257 and PA1258 and PA1260) or (PA5152 and PA5153 and PA5154 and PA5155)

2. L-asparagine transport via ABC system
   L-Asparagine [extracellular] + ATP [cytosol] + H2O [cytosol] → ADP [cytosol] + L-Asparagine [cytosol] + H+ [cytosol] + Phosphate [cytosol]
   Genes: PA3858

3. L-lysine transport via ABC system, EC 3.6.3.21
   ATP [cytosol] + H2O [cytosol] + L-Lysine [extracellular] → ADP [cytosol] + H+ [cytosol] + L-Lysine [cytosol] + Phosphate [cytosol]
   Genes: (PA1256 and PA1257 and PA1258 and PA1260) or ((PA1256 or PA5074) and PA1260 and PA1257 and PA1258)

4. nitrate transport via ABC system
   ATP [cytosol] + H2O [cytosol] + Nitrate [extracellular] → ADP [cytosol] + H+ [cytosol] + Nitrate [cytosol] + Phosphate [cytosol]
   Genes: PA2328 and PA2327 and PA2329

5. L-Serine transport via ABC system
   ATP [cytosol] + H2O [cytosol] + L-Serine [extracellular] → ADP [cytosol] + H+ [cytosol] + Phosphate [cytosol] + L-Serine [cytosol]

6. L-threonine transport via ABC system
   ATP [cytosol] + H2O [cytosol] + L-Threonine [extracellular] → ADP [cytosol] + H+ [cytosol] + Phosphate [cytosol] + L-Threonine [cytosol]
   Genes: braC [PA1074] and braD [PA1073] and braE [PA1072] and braF [PA1071] and braG [PA1070]

Subsystem: ATP-driven transport